Organism: Bos taurus
Category: Metabolite Pathway / Metabolic
Propagated by homology from SMP0026206

Description
A triglyceride (TG, triacylglycerol, TAG, or triacylglyceride) is an ester derived from glycerol and three fatty acids. Triglycerides are the main constituents of body fat in humans and other animals, as well as vegetable fat. They are also present in the blood to enable the bidirectional transference of adipose fat and blood glucose from the liver, and are a major component of human skin oils (Wikipedia). De novo biosynthesis of triglycerides is also known as the phosphatidic acid pathway, and it is mainly associated with the liver and adipose tissue. All membrane-localized enzymes are coloured dark green in the image. First, dihydroxyacetone phosphate (or glycerone phosphate) from glycolysis is used by the cytosolic enzyme glycerol-3-phosphate dehydrogenase [NAD(+)] to synthesize sn-glycerol 3-phosphate. Second, the mitochondrial outer membrane enzyme glycerol-3-phosphate acyltransferase esterifies an acyl-group to the sn-1 position of sn-glycerol 3-phosphate to form 1-acyl-sn-glycerol 3-phosphate (lysophosphatidic acid or LPA). The next three steps are localized to the endoplasmic reticulum membrane. The enzyme 1-acyl-sn-glycerol-3-phosphate acyltransferase converts LPA into phosphatidic acid (1,2-diacyl-sn-glycerol 3-phosphate) by esterifying an acyl-group to the sn-2 position of the glycerol backbone. Next, magnesium-dependent phosphatidate phosphatase catalyzes the conversion of phosphatidic acid into diacylglycerol. Last, the enzyme diacylglycerol O-acyltransferase synthesizes triacylglycerol from diacylglycerol and a fatty acyl-CoA.

Proteins
Glycerol-3-phosphate dehydrogenase [NAD(+)], cytoplasmic (GPD1, Q5EA88); Dihydroxyacetone phosphate acyltransferase (GNPAT, A4IF87); Lipin 1 (LPIN1, E1BPE8); Diacylglycerol O-acyltransferase 1 (DGAT1, Q8MK44); 1-acyl-sn-glycerol-3-phosphate acyltransferase alpha (AGPAT1, Q95JH2)

Metabolites
Coenzyme A; DG(20:0/12:0/0:0); Dihydroxyacetone phosphate; Eicosanoyl-CoA; Glycerol 3-phosphate; Hydrogen Ion; LPA(20:0/0:0); Lauroyl-CoA; NAD; NADH; PA(20:0/12:0); Palmityl-CoA; Phosphate; TG(20:0/12:0/16:0); Water

Reactions
1. NADH + Dihydroxyacetone phosphate + Hydrogen Ion => NAD + Glycerol 3-phosphate; catalysed by Glycerol-3-phosphate dehydrogenase [NAD(+)], cytoplasmic (GPD1)
2. Eicosanoyl-CoA + Glycerol 3-phosphate => Coenzyme A + LPA(20:0/0:0); catalysed by Dihydroxyacetone phosphate acyltransferase (GNPAT)
3. Transport: LPA(20:0/0:0) [Mitochondrial Outer Membrane] => LPA(20:0/0:0) [Endoplasmic Reticulum Membrane]
4. LPA(20:0/0:0) + Lauroyl-CoA => Coenzyme A + PA(20:0/12:0); catalysed by 1-acyl-sn-glycerol-3-phosphate acyltransferase alpha (AGPAT1)
5. Water + PA(20:0/12:0) => DG(20:0/12:0/0:0) + Phosphate; catalysed by Lipin 1 (LPIN1)
6. DG(20:0/12:0/0:0) + Palmityl-CoA => Coenzyme A + TG(20:0/12:0/16:0); catalysed by Diacylglycerol O-acyltransferase 1 (DGAT1)

Linked pathways
Glycolysis via Dihydroxyacetone phosphate

References
PMID 8944226, PMID 16305752, PMID 11860120, PMID 19393038, PMID 11827942, PMID 12077321

Pathway: De Novo Triacylglycerol Biosynthesis TG(20:0/12:0/16:0) (SMP0108293, PW109335)